One subsystem of AGORA2 Escherichia coli O104 H4 str Ec11 9941, a genome-scale metabolic model of Escherichia coli O104 H4 str Ec11 9941, version 2.01: 44 reactions and 65 genes.

- 1-Pyrroline-4-hydroxy-2-carboxylate + H2O + H+ <=> 2,5-Dioxopentanoate + Ammonium in the cytosol. 1-Pyrroline-4-hydroxy-2-carboxylate aminohydrolase (decyclizing) (EC 3.5.4.22), encoded by AK817_RS17270.
- 5-Deoxyadenosine + H2O => 5-deoxyribose + Adenine in the cytosol. 5-deoxyadenosine nuclosidase, no gene assigned.
- trans-Aconitate + S-Adenosyl-L-methionine => E-3-carboxy-2-pentenedioate 6-methyl ester + S-Adenosyl-L-homocysteine in the cytosol. Trans-aconitate methyltransferase (EC 2.1.1.144), encoded by WP_001286556.1 or AK817_RS24160.
- S-Adenosyl-L-methionine + [Myeline basic protein] L-arginine <=> S-Adenosyl-L-homocysteine + H+ + [Myeline basic protein] N(omega)-methyl-L-arginine in the cytosol. S-Adenosyl-L-methionine:[myelin-basic-protein]-arginine N-omega methyltransferase, encoded by WP_000096011.1.
- N(2)-acetyl-L-ornithine + 2-Oxoglutarate <=> 2-acetamido-5-oxopentanoate + L-glutamate in the cytosol. acetylornithine transaminase (EC 2.6.1.11), encoded by 1240759.3.2400_7.peg.
- ATP + L-glutamate => ADP + L-Glutamate 5-phosphate in the cytosol. glutamate 5-kinase (EC 2.7.2.11), encoded by 1240759.3.3262.peg.
- L-Glutamate 5-phosphate + H+ + NADPH <=> L-Glutamate 5-semialdehyde + NADP+ + phosphate in the cytosol. Glutamate-5-semialdehyde dehydrogenase, reversible (EC 1.2.1.41), encoded by 1240759.3.3263.peg.
- N(2)-acetyl-L-ornithine + L-glutamate <=> N-acetyl-L-glutamate(2-) + Ornithine in the cytosol. ornithine transacetylase (EC 2.3.1.35), encoded by 1240759.3.2399.peg.
- N-acetyl-L-glutamate(2-) + ATP => N-acetyl-L-gamma-glutamyl phosphate(3-) + ADP in the cytosol. acetylglutamate kinase (EC 2.7.2.8), encoded by (AK817_RS12085 or WP_001295507.1) or (AK817_RS12085 or WP_001295507.1).
- 4-Aminobutanoate + L-arginine <=> 4-Guanidinobutanoate + Ornithine in the cytosol. L-Arginine:glycine amidinotransferase, encoded by AK817_RS12025 or WP_000130189.1 or AK817_RS15105 or AK817_RS03540 or AK817_RS19605.
- 4-Guanidinobutanoate + H2O <=> 4-Aminobutanoate + Urea in the cytosol. 4-Guanidinobutanoate amidinohydrolase, encoded by AK817_RS16905 or WP_001295686.1.
- S-Adenosyl-L-methionine + H+ => S-Adenosylmethioninamine + CO2 in the cytosol. Adenosylmethionine Decarboxylase (EC 4.1.1.50), encoded by AK817_RS15665.
- Allophanate + H2O + 3 H+ => 2 CO2 + 2 Ammonium in the cytosol. allophanate hydrolase (EC 3.5.1.54), encoded by AK817_RS18660 and AK817_RS18655.
- 4-Guanidinobutanamide + H2O => 4-Guanidinobutanoate + Ammonium in the cytosol. amidase (EC 3.5.1.4), encoded by AK817_RS16305.
- H2O + 2-Phenylacetamide => Ammonium + phenylacetate in the cytosol. amidase (EC 3.5.1.4), encoded by AK817_RS16305.
- Acetamide + H2O => Acetate + Ammonium in the cytosol. amidase (EC 3.5.1.4), encoded by AK817_RS16305.
- Acrylamide + H2O => acrylate + Ammonium in the cytosol. amidase (EC 3.5.1.4), encoded by AK817_RS16305.
- L-arginine + H+ => agmatinium(2+) + CO2 in the cytosol. arginine decarboxylase (EC 4.1.1.19), encoded by AK817_RS12905 or AK817_RS06005 or (WP_001295380.1 or WP_000978647.1).
- agmatinium(2+) + H2O => Putrescine + Urea in the cytosol. agmatinase (EC 3.5.3.11), encoded by WP_000105559.1 or AK817_RS05995.
- Putrescine + Spermidine <=> trimethylenediaminium + Homospermidine in the cytosol. Spermidine:putrescine 4-aminobutyltransferase, encoded by AK817_RS11980 or WP_001297633.1.
- 2 Putrescine <=> Homospermidine + Ammonium in the cytosol. Putrescine:putrescine 4-aminobutyltransferase (ammonia-forming), encoded by AK817_RS11980 or WP_001297633.1.
- 2-Oxoglutarate + Putrescine => 4-Aminobutanal + L-glutamate in the cytosol. Putrescine Transaminase (EC 2.6.1.29), encoded by AK817_RS07175 or WP_001297164.1.
- L-arginine <=> D-arginine in the cytosol. Arginine racemase, encoded by AK817_RS02840 or AK817_RS11445.
- L-arginine + Succinyl-CoA => CoA + H+ + N2-Succinyl-L-arginine in the cytosol. Arginine succinyltransferase (EC 2.3.1.109), encoded by WP_000989416.1 or AK817_RS25830.
- 2 H2O + 2 H+ + N2-Succinyl-L-arginine => CO2 + 2 Ammonium + N2-Succinyl-L-ornithine in the cytosol. Succinylarginine dihydrolase (EC 2.6.1.69), encoded by WP_000995007.1 or AK817_RS25820.
- 2-Oxoglutarate + N2-Succinyl-L-ornithine => L-glutamate + N2-Succinyl-L-glutamate 5-semialdehyde in the cytosol. Succinylornithine transaminase (EC 2.6.1.81), encoded by AK817_RS25835.
- H2O + NAD+ + N2-Succinyl-L-glutamate 5-semialdehyde => 2 H+ + NADH + N2-Succinyl-L-glutamate in the cytosol. Succinylglutamic semialdehyde dehydrogenase (EC 1.2.1.71), encoded by AK817_RS25825.
- H2O + N2-Succinyl-L-glutamate => L-glutamate + Succinate in the cytosol. Succinylglutamate desuccinylase (EC 3.5.1.96), encoded by (AK817_RS25815 or WP_000368485.1) or (WP_000368485.1 or AK817_RS25815).
- ATP + CO2 + Ammonium => ADP + Carbamoyl phosphate + 2 H+ in the cytosol. Carbamate kinase, encoded by AK817_RS17815 or WP_000855388.1 or WP_000661649.1 or AK817_RS16815.
- N(2)-acetyl-L-ornithine + Carbamoyl phosphate => N-Acetyl-L-citrulline + phosphate in the cytosol. N-acetylornithine carbamoyltransferase (EC 2.1.3.9), encoded by WP_000087298.1 or WP_000098614.1 or AK817_RS05985 or AK817_RS03545.
- creatinine + H2O + H+ <=> N-Methylhydantoin + Ammonium in the cytosol. Creatinine iminohydrolase, encoded by WP_001176295.1 or AK817_RS23070.
- 2-Oxoglutarate + erythro-4-hydroxy-L-glutamate(1-) => 4-hydroxy-2-oxoglutarate(2-) + L-glutamate in the cytosol. L-Erythro-4-Hydroxyglutamate:2-Oxoglutarate Aminotransferase (EC 2.6.1.1), encoded by WP_000462687.1 or AK817_RS20135.
- 4-hydroxy-2-oxoglutarate(2-) <=> glyoxylate + Pyruvate in the cytosol. 2-dehydro-3-deoxy-phosphogluconate aldolase (EC 4.1.2.14), encoded by (AK817_RS26395 and AK817_RS26395) or AK817_RS26395.
- gamma-glutamyl-gamma-butyraldehyde + H2O + NADP+ <=> gamma-glutamyl-gamma aminobutyric acid + 2 H+ + NADPH in the cytosol. gamma-glutamyl-gamma aminobutyric acid dehydrogenase (EC 1.2.1.-), encoded by AK817_RS23205 or (AK817_RS08945 or WP_001289162.1 or WP_000799956.1).
- gamma-glutamyl-gamma-butyraldehyde + H2O + NAD+ <=> gamma-glutamyl-gamma aminobutyric acid + 2 H+ + NADH in the cytosol. Gamma-glutamyl-gamma aminobutyric acid dehydrogenase, NAD (EC 1.2.1.-), encoded by AK817_RS23205 or (WP_000799956.1 or AK817_RS08945 or WP_001289162.1).
- 5-Methylthioadenosine + H2O => 5-Methylthio-D-ribose + Adenine in the cytosol. methylthioadenosine nucleosidase (EC 3.2.2.16), encoded by AK817_RS15865 and AK817_RS15865.
- NADP+ + L-proline <=> 1-Pyrroline-5-carboxylate + 2 H+ + NADPH in the cytosol. L-ProlineNADP+ 5-oxidoreductase (EC 1.5.1.2), encoded by AK817_RS17125 or WP_001295331.1.
- NAD+ + L-proline => 1-Pyrroline-5-carboxylate + 2 H+ + NADH in the cytosol. L-ProlineNAD+ 5-Oxidoreductase (EC 1.5.1.2, 1.5.99.8), encoded by AK817_RS17125 or WP_001295331.1.
- FAD + L-proline => 1-Pyrroline-5-carboxylate + FADH2 + H+ in the cytosol. Proline Dehydrogenase (EC 1.5.-.-, 1.5.99.8), encoded by AK817_RS20965.
- trans-4-hydroxy-L-proline + FAD <=> L-1-Pyrroline-3-hydroxy-5-carboxylate + FADH2 + H+ in the cytosol. Proline dehydrogenase (trans-4-Hydroxy-L-proline) (EC 1.5.99.8), encoded by AK817_RS20965.
- Glutathionylspermidine + H2O => Reduced glutathione + Spermidine in the cytosol. Glutathionylspermidine amidase (EC 3.5.1.78), encoded by AK817_RS06755.
- ATP + Reduced glutathione + Spermidine => ADP + Glutathionylspermidine + H+ + phosphate in the cytosol. Glutathionylspermidine synthetase (EC 6.3.1.8), encoded by AK817_RS06755.
- Acetyl-CoA + Spermidine => N(1)-acetylspermidinium(2+) + CoA + H+ in the cytosol. Spermidine acetyltransferase (EC 2.3.1.57), encoded by AK817_RS24350 or WP_001138584.1.
- Acetyl-CoA + Spermidine => CoA + H+ + N(8)-acetylspermidinium(2+) in the cytosol. Spermidine acetyltransferase (N8) (EC 2.3.1.57, 2.6.1.29), encoded by AK817_RS24350 or WP_001138584.1.

Subsystem: Arginine and proline metabolism